# Ribosome biogenesis in eukaryotes - Yersinia pseudotuberculosis IP 32953 (serotype I)
KEGG pathway yps03008
Organism: Yersinia pseudotuberculosis IP 32953 (serotype I) (Prokaryotes > Bacteria > Enterobacteria > Yersinia)
Genes are placed on KEGG's reference pathway by orthology. The organism may not use every step.
Class: Genetic Information Processing > Translation

Genes
* rnc (YPTB2890): ribonuclease III [K03685; EC 3.1.26.3]
* YPTB0418: possible oligoribonuclease [K13288; EC 3.1.-.-]
* YPTB1613: conserved hypothetical protein [K07178; EC 2.7.11.1]
